Valine, leucine and isoleucine degradation in Lacticaseibacillus casei LC2W
Subsystem of Lactobacillus casei LC2W (Tjmoutinho/Lactobacillus), a genome-scale metabolic model of Lacticaseibacillus casei LC2W. It holds 13 reactions and 5 genes.
The model file names no subsystems; reactions are grouped by the subsystem or pathway that their identifiers have in BiGG, VMH, KEGG or MetaCyc, so a group may be only a fragment of its pathway.

reaction | equation | compartment | EC | gene rule | PMID
rxn01925_c: 2-methylpropanoyl-CoA:enzyme N6-(dihydrolipoyl)lysine S-(2-methylpropanoyl)transferase | Dihydrolipoamide + Isobutyryl-CoA <=> CoA + S-(2-Methylpropionyl)-dihydrolipoamide | cytosol | 2.3.1.168 | 999378_._3_._peg_._1585 | -
rxn07431_c: rxn07431 | Lipoamide + 2-Methyl-1-hydroxypropyl-TPP <=> TPP + S-(2-Methylpropionyl)-dihydrolipoamide | cytosol | 1.2.4.4 | 999378_._3_._peg_._1586 and 999378_._3_._peg_._1587 | -
rxn07434_c: rxn07434 | TPP + H+ + 3MOP => CO2 + 2-Methyl-1-hydroxybutyl-TPP | cytosol | 1.2.4.4 | 999378_._3_._peg_._1586 and 999378_._3_._peg_._1587 | -
rxn07435_c: rxn07435 | Lipoamide + 2-Methyl-1-hydroxybutyl-TPP <=> TPP + S-(2-Methylbutanoyl)-dihydrolipoamide-E | cytosol | 1.2.4.4 | 999378_._3_._peg_._1586 and 999378_._3_._peg_._1587 | -
rxn07433_c: rxn07433 | Lipoamide + 3-Methyl-1-hydroxybutyl-TPP <=> TPP + S-(3-Methylbutanoyl)-dihydrolipoamide-E | cytosol | 1.2.4.4 | 999378_._3_._peg_._1586 and 999378_._3_._peg_._1587 | -
rxn07430_c: rxn07430 | TPP + H+ + 3-Methyl-2-oxobutanoate => CO2 + 2-Methyl-1-hydroxypropyl-TPP | cytosol | 1.2.4.4 | 999378_._3_._peg_._1586 and 999378_._3_._peg_._1587 | -
rxn07432_c: rxn07432 | TPP + H+ + 4MOP => CO2 + 3-Methyl-1-hydroxybutyl-TPP | cytosol | 1.2.4.4 | 999378_._3_._peg_._1586 and 999378_._3_._peg_._1587 | -
rxn06586_c: 3-methylbutanoyl-CoA:enzyme N6-(dihydrolipoyl)lysine S-(3-methylbutanoyl)transferase | Dihydrolipoamide + Isovaleryl-CoA <=> CoA + S-(3-Methylbutanoyl)-dihydrolipoamide-E | cytosol | 2.3.1.168 | 999378_._3_._peg_._1585 | -
rxn06335_c: (S)-2-methylbutanoyl-CoA:enzyme N6-(dihydrolipoyl)lysine S-(2-methylbutanoyl)transferase | Dihydrolipoamide + 2-Methylbutyryl-CoA <=> CoA + S-(2-Methylbutanoyl)-dihydrolipoamide-E | cytosol | 2.3.1.168 | 999378_._3_._peg_._1585 | -
rxn01575_c: L-Isoleucine:2-oxoglutarate aminotransferase | 2-Oxoglutarate + L-Isoleucine <=> L-Glutamate + 3MOP | cytosol | 2.6.1.42 | 999378_._3_._peg_._2124 | -
rxn00903_c: L-Valine:2-oxoglutarate aminotransferase | 2-Oxoglutarate + L-Valine <=> L-Glutamate + 3-Methyl-2-oxobutanoate | cytosol | 2.6.1.42, 2.6.1.6 | 999378_._3_._peg_._2124 | -
rxn00806_c: L-Leucine:2-oxoglutarate aminotransferase | 2-Oxoglutarate + L-Leucine <=> L-Glutamate + 4MOP | cytosol | 2.6.1.42, 2.6.1.6, 2.6.1.67 | 999378_._3_._peg_._2124 | -
rxn00676_c: acetyl-CoA:propanoyl-CoA 2-C-acetyltransferase | Acetyl-CoA + Propionyl-CoA <=> CoA + 2-Methylacetoacetyl-CoA | cytosol | 2.3.1.16, 2.3.1.9 | 999378_._3_._peg_._1928 | -